iJR904_aer_gmm_omni (jarlemag/Metabolic-network-analysis): Exchange/demand reaction
Organism: an organism or community that the file does not name
96 reactions.
The model file names no subsystems; reactions are grouped by the subsystem or pathway that their identifiers have in BiGG, VMH, KEGG or MetaCyc, so a group may be only a fragment of its pathway.

Boundary reactions, extracellular space, leaves the system: 1,5-Diaminopentane; 2-Dehydro-3-deoxy-D-gluconate; 4-Aminobutanoate; Acetate; Acetoacetate; Acetaldehyde; N-Acetyl-D-glucosamine; N-Acetyl-D-mannosamine; N-Acetylneuraminate; Adenine; Adenosine; 2-Oxoglutarate; Allantoin; AMP C10H12N5O7P; Butyrate (n-C4:0); Cob(I)alamin; Choline C5H14NO; Citrate; L-Carnitine; Cytosine; Cyanate; Cytidine; Deoxycytidine; Deoxyguanosine; Deoxyinosine; Dimethyl sulfide; Dimethyl sulfoxide; Deoxyuridine; Ethanol; Formate; D-Fructose; Fumarate; D-Glucose 6-phosphate; D-Galactose; Galactitol; D-Galacturonate; D-Glucosamine; Gamma-butyrobetaine; D-Gluconate; D-Glucarate; D-Glucuronate; Glycine; Glycine betaine; Glycerol; Glycerol 3-phosphate; Glycolate C2H3O3; Guanosine; Guanine; Hexadecanoate (n-C16:0); Hypoxanthine; Indole; Inosine; Lactose C12H22O11; Maltose C12H22O11; Maltohexaose; Maltotriose C18H32O16; D-Mannose; D-Mannose 6-phosphate; Melibiose C12H22O11; D-Mannitol; Nicotinate; NMN C11H14N2O8P; Nitrite; Nitrate; Octadecanoate (n-C18:0); Ornithine; Phenylpropanoate; Putrescine; Pyruvate; L-Rhamnose; Spermidine; Succinate; Sucrose C12H22O11; Taurine C2H7NO3S; Thiamin; Thymidine C10H14N2O5; Trimethylamine; Trimethylamine N-oxide; Trehalose; Thiosulfate; Tetradecanoate (n-C14:0); Uracil; Urea CH4N2O; Uridine; Xanthine; Xanthosine.

Boundary reactions, extracellular space, both ways: CO2; Fe2+; H+; H2O; Potassium; Sodium; Ammonium; O2; Phosphate; Sulfate.